One subsystem of Lactobacillus rhamnosus R0011 (Tjmoutinho/Lactobacillus), a genome-scale metabolic model of Lacticaseibacillus rhamnosus R0011: 9 reactions and 10 genes.
The model file names no subsystems; reactions are grouped by the subsystem or pathway that their identifiers have in BiGG, VMH, KEGG or MetaCyc, so a group may be only a fragment of its pathway.

reaction | equation | compartment | EC | gene rule | PMID
ATP:(R)-mevalonate 5-phosphotransferase | ATP + Mevalonic acid ⇌ ADP + H+ + 5-phosphomevalonate | cytosol | 2.7.1.36 | 880592_._5_._peg_._618 | -
ATP:(R)-5-phosphomevalonate phosphotransferase | ATP + H+ + 5-phosphomevalonate ⇌ ADP + 5-diphosphomevalonate | cytosol | 2.7.4.2 | 880592_._5_._peg_._224 | -
ATP:(R)-5-diphosphomevalonate carboxy-lyase (adding ATP; isopentenyl-diphosphate-forming) | ATP + 5-diphosphomevalonate → ADP + Phosphate + CO2 + Isopentenyldiphosphate | cytosol | 4.1.1.33 | 880592_._5_._peg_._619 | -
trans,trans-Farnesyl-diphosphate:isopentenyl-diphosphate farnesyltranstransferase | Isopentenyldiphosphate + Farnesyldiphosphate → PPi + H+ + Geranylgeranyl diphosphate | cytosol | 2.5.1.29 | (880592_._5_._peg_._2163 or 880592_._5_._peg_._2682) or 880592_._5_._peg_._2162 | -
Isopentenyl-diphosphate delta3-delta2-isomerase | Isopentenyldiphosphate ⇌ DMAPP | cytosol | 5.3.3.2 | 880592_._5_._peg_._620 | -
Dimethylallyl-diphosphate:isopentenyl-diphosphate | Isopentenyldiphosphate + DMAPP → PPi + H+ + Geranyldiphosphate | cytosol | 2.5.1.1 | 880592_._5_._peg_._772 | -
Geranyl-diphosphate:isopentenyl-diphosphate geranyltrans-transferase | Isopentenyldiphosphate + Geranyldiphosphate → PPi + H+ + Farnesyldiphosphate | cytosol | 2.5.1.10 | 880592_._5_._peg_._772 or 880592_._5_._peg_._772 | -
Undecaprenyl diphosphate synthase | 8 Isopentenyldiphosphate + Farnesyldiphosphate ⇌ 8 PPi + 8 H+ + Bactoprenyl diphosphate | cytosol | 2.5.1.31 | 880592_._5_._peg_._716 | -
(R)-Mevalonate:NAD+ oxidoreductase (CoA-acetylating) | 2 NAD + CoA + Mevalonic acid ⇌ 2 NADH + 2 H+ + HMG-CoA | cytosol | 1.1.1.88 | 880592_._5_._peg_._926 | -

Subsystem: Terpenoid backbone biosynthesis